One subsystem of Lactobacillus parabuchneri strain FAM21835 (Tjmoutinho/Lactobacillus), a genome-scale metabolic model of Lentilactobacillus parabuchneri: 52 reactions and 42 genes.
The model file names no subsystems; reactions are grouped by the subsystem or pathway that their identifiers have in BiGG, VMH, KEGG or MetaCyc, so a group may be only a fragment of its pathway.

1. ATP phosphohydrolase (protein-secreting), EC 3.6.1.15, 3.6.1.3, 3.6.1.5
   H2O + ATP → ADP + Phosphate + H+  (cytosol)
   Genes: 152331_._24_._peg_._1488 or 152331_._24_._peg_._1685

2. inosine:phosphate alpha-D-ribosyltransferase, EC 2.4.2.1, 2.4.2.15
   Phosphate + Inosine ⇌ HYXN + Ribose 1-phosphate  (cytosol)
   Genes: 152331_._24_._peg_._1621

3. IMP:diphosphate phospho-D-ribosyltransferase, EC 2.4.2.8
   PRPP + HYXN → PPi + H+ + IMP  (cytosol)
   Genes: 152331_._24_._peg_._1732

4. IMP:L-aspartate ligase (GDP-forming), EC 6.3.4.4
   GTP + L-Aspartate + IMP → Phosphate + GDP + 2 H+ + Adenylosuccinate  (cytosol)
   Genes: 152331_._24_._peg_._366

5. N6-(1,2-dicarboxyethyl)AMP AMP-lyase (fumarate-forming), EC 4.3.2.2
   Adenylosuccinate ⇌ AMP + Fumarate  (cytosol)
   Genes: 152331_._24_._peg_._365 or 152331_._24_._peg_._365

6. 1-(5'-Phosphoribosyl)-5-amino-4-(N-succinocarboxamide)-imidazole AMP-lyase, EC 4.3.2.2
   SAICAR ⇌ H+ + Fumarate + AICAR  (cytosol)
   Genes: 152331_._24_._peg_._365 or 152331_._24_._peg_._365

7. 10-Formyltetrahydrofolate:5'-phosphoribosyl-5-amino-4-imidazolecarboxamide formyltransferase, EC 2.1.2.3
   10-Formyltetrahydrofolate + AICAR ⇌ Tetrahydrofolate + FAICAR  (cytosol)
   Genes: 152331_._24_._peg_._501 and 152331_._24_._peg_._501

8. 10-Formyltetrahydrofolate:5'-phosphoribosylglycinamide formyltransferase, EC 2.1.2.2
   10-Formyltetrahydrofolate + GAR ⇌ H+ + Tetrahydrofolate + N-Formyl-GAR  (cytosol)
   Genes: 152331_._24_._peg_._502 or 152331_._24_._peg_._502

9. 5'-Phosphoribosylformylglycinamide:L-glutamine amido-ligase (ADP-forming), EC 6.3.5.3
   H2O + ATP + L-Glutamine + N-Formyl-GAR → ADP + Phosphate + L-Glutamate + H+ + 5'-Phosphoribosylformylglycinamidine  (cytosol)
   Genes: 152331_._24_._peg_._505 and 152331_._24_._peg_._506

10. 2-(Formamido)-N1-(5-phosphoribosyl)acetamidine cyclo-ligase (ADP-forming), EC 6.3.3.1
   ATP + 5'-Phosphoribosylformylglycinamidine ⇌ ADP + Phosphate + H+ + AIR  (cytosol)
   Genes: 152331_._24_._peg_._503 or 152331_._24_._peg_._503

11. IMP 1,2-hydrolase (decyclizing), EC 2.1.2.3, 3.5.4.10
   H2O + IMP ⇌ FAICAR  (cytosol)
   Genes: 152331_._24_._peg_._501 and 152331_._24_._peg_._501

12. IMP:NAD+ oxidoreductase, EC 1.1.1.205
   H2O + NAD + IMP ⇌ NADH + H+ + XMP  (cytosol)
   Genes: 152331_._24_._peg_._293

13. Xanthosine-5'-phosphate:L-glutamine amido-ligase (AMP-forming), EC 6.3.5.2
   H2O + ATP + L-Glutamine + XMP → PPi + AMP + L-Glutamate + 3 H+ + GMP  (cytosol)

14. inosine-5'-phosphate:NADP+ oxidoreductase (aminating), EC 1.6.6.8, 1.7.1.7
   NADPH + 2 H+ + GMP → NADP + NH3 + IMP  (cytosol)
   Genes: 152331_._24_._peg_._367

15. ATP:GMP phosphotransferase, EC 2.7.4.8
   ATP + H+ + GMP ⇌ ADP + GDP  (cytosol)
   Genes: 152331_._24_._peg_._2154 or 152331_._24_._peg_._2154

16. Inosine ribohydrolase, EC 3.2.2.1, 3.2.2.2, 3.2.2.8
   H2O + Inosine ⇌ D-Ribose + HYXN  (cytosol)
   Genes: 152331_._24_._peg_._389 or 152331_._24_._peg_._786

17. Adenosine ribohydrolase, EC 3.2.2.1, 3.2.2.7, 3.2.2.8
   H2O + Adenosine ⇌ D-Ribose + Adenine  (cytosol)
   Genes: 152331_._24_._peg_._389 or 152331_._24_._peg_._786

18. Xanthosine ribohydrolase, EC 3.2.2.1, 3.2.2.8
   H2O + Xanthosine ⇌ D-Ribose + XAN  (cytosol)
   Genes: 152331_._24_._peg_._389 or 152331_._24_._peg_._786

19. Guanosine ribohydrolase, EC 3.2.2.1, 3.2.2.8
   H2O + Guanosine ⇌ D-Ribose + Guanine  (cytosol)
   Genes: 152331_._24_._peg_._389 or 152331_._24_._peg_._786

20. guanosine:phosphate alpha-D-ribosyltransferase, EC 2.4.2.1, 2.4.2.15
   Phosphate + Guanosine ⇌ Guanine + Ribose 1-phosphate  (cytosol)
   Genes: 152331_._24_._peg_._1621

21. GMP:diphosphate 5-phospho-alpha-D-ribosyltransferase, EC 2.4.2.22, 2.4.2.7, 2.4.2.8
   PRPP + Guanine → PPi + H+ + GMP  (cytosol)
   Genes: 152331_._24_._peg_._1732

22. Deoxyguanosine:orthophosphate ribosyltransferase, EC 2.4.2.1, 2.4.2.4
   Phosphate + Deoxyguanosine ⇌ Guanine + deoxyribose-1-phosphate  (cytosol)
   Genes: 152331_._24_._peg_._1621

23. Guanine aminohydrolase, EC 3.5.4.3
   H2O + H+ + Guanine → NH3 + XAN  (cytosol)
   Genes: 152331_._24_._peg_._1196

24. XMP:pyrophosphate phosphoribosyltransferase, EC 2.4.2.22, 2.4.2.8
   PRPP + XAN → PPi + H+ + XMP  (cytosol)
   Genes: 152331_._24_._peg_._1732 or 152331_._24_._peg_._1604

25. Xanthosine:orthophosphate ribosyltransferase, EC 2.4.2.-, 2.4.2.1
   Phosphate + Xanthosine ⇌ XAN + Ribose 1-phosphate  (cytosol)
   Genes: 152331_._24_._peg_._1621

26. Adenosine:phosphate alpha-D-ribosyltransferase, EC 2.4.2.1
   Phosphate + Adenosine ⇌ Adenine + Ribose 1-phosphate  (cytosol)
   Genes: 152331_._24_._peg_._1621

27. AMP:diphosphate phospho-D-ribosyltransferase, EC 2.4.2.7, 2.4.2.8
   PRPP + Adenine → PPi + AMP + H+  (cytosol)
   Genes: 152331_._24_._peg_._103 or 152331_._24_._peg_._1277

28. Deoxyadenosine:orthophosphate ribosyltransferase, EC 2.4.2.1
   Phosphate + Deoxyadenosine ⇌ Adenine + deoxyribose-1-phosphate  (cytosol)
   Genes: 152331_._24_._peg_._1621

29. Deoxyinosine:orthophosphate ribosyltransferase, EC 2.4.2.1, 2.4.2.4
   Phosphate + Deoxyinosine ⇌ HYXN + deoxyribose-1-phosphate  (cytosol)
   Genes: 152331_._24_._peg_._1621

30. urate-3-ribonucleoside:phosphate D-ribosyltransferase, EC 2.4.2.16
   Phosphate + Urate-3-ribonucleoside ⇌ Urate + Ribose 1-phosphate  (cytosol)
   Genes: 152331_._24_._peg_._1623

31. guanosine-3',5'-bis(diphosphate) 3'-diphosphohydrolase, EC 3.1.7.2
   H2O + Guanosine 3',5'-bis(diphosphate) → PPi + GDP  (cytosol)
   Genes: 152331_._24_._peg_._2296

32. ATP:AMP phosphotransferase, EC 2.7.4.3
   ATP + AMP + H+ ⇌ 2 ADP  (cytosol)
   Genes: 152331_._24_._peg_._1589

33. 2'-Deoxyguanosine 5'-triphosphate:oxydized-thioredoxin 2'-oxidoreductase, EC 1.17.4.2
   GTP + trdrd → H2O + dGTP + trdox  (cytosol)
   Genes: 152331_._24_._peg_._2489

34. ATP:deoxyguanosine 5'-phosphotransferase, EC 2.7.1.113
   ATP + Deoxyguanosine ⇌ ADP + H+ + dGMP  (cytosol)
   Genes: ((152331_._24_._peg_._1557 or 152331_._24_._peg_._1960) and (152331_._24_._peg_._1557 or 152331_._24_._peg_._1960)) or (152331_._24_._peg_._1557 or 152331_._24_._peg_._1960)

35. ATP:(d)GMP phosphotransferase, EC 2.7.4.12, 2.7.4.8
   ATP + H+ + dGMP ⇌ ADP + dGDP  (cytosol)
   Genes: 152331_._24_._peg_._2154 or 152331_._24_._peg_._2154

36. 5-phosphoribosylamine:diphosphate phospho-alpha-D-ribosyltransferase (glutamate-amidating), EC 2.4.2.14
   H2O + L-Glutamine + PRPP → PPi + L-Glutamate + H+ + 5-Phosphoribosylamine  (cytosol)
   Genes: 152331_._24_._peg_._504 or 152331_._24_._peg_._1212

37. 5-Phospho-D-ribosylamine:glycine ligase (ADP-forming), EC 6.3.4.13
   ATP + Glycine + 5-Phosphoribosylamine → ADP + Phosphate + H+ + GAR  (cytosol)
   Genes: 152331_._24_._peg_._500

38. 1-(5-Phosphoribosyl)-5-amino-4-carboxyimidazole:L-aspartate ligase (ADP-forming), EC 6.3.2.6
   ATP + L-Aspartate + 5'-Phosphoribosyl-4-carboxy-5-aminoimidazole → ADP + Phosphate + H+ + SAICAR  (cytosol)
   Genes: 152331_._24_._peg_._508 or 152331_._24_._peg_._503

39. ADPribose ribophosphohydrolase, EC 3.6.1.-, 3.6.1.13, 3.6.1.21
   H2O + ADPribose → AMP + 2 H+ + ribose-5-phosphate  (cytosol)
   Genes: 152331_._24_._peg_._179

40. ATP:deoxyadenosine 5'-phosphotransferase, EC 2.7.1.76
   ATP + Deoxyadenosine ⇌ ADP + H+ + dAMP  (cytosol)
   Genes: (152331_._24_._peg_._1557 or 152331_._24_._peg_._1960) and (152331_._24_._peg_._1557 or 152331_._24_._peg_._1960)

41. ATP:dAMP phosphotransferase, EC 2.7.4.11, 2.7.4.3
   ATP + H+ + dAMP ⇌ ADP + dADP  (cytosol)
   Genes: 152331_._24_._peg_._1589

42. 2'-Deoxyadenosine 5'-diphosphate:oxidized-thioredoxin 2'-oxidoreductase, EC 1.17.4.1
   ADP + trdrd → H2O + dADP + trdox  (cytosol)
   Genes: 152331_._24_._peg_._1841 and 152331_._24_._peg_._1842 and 152331_._24_._peg_._941

43. ATP:GTP 3'-diphosphotransferase, EC 2.7.6.5
   ATP + GTP ⇌ AMP + 2 H+ + Guanosine 5'-triphosphate,3'-diphosphate  (cytosol)
   Genes: 152331_._24_._peg_._2296 or (152331_._24_._peg_._203 or 152331_._24_._peg_._893)

44. ATP:adenosine 5'-phosphotransferase, EC 2.7.1.20, 2.7.1.74
   ATP + Adenosine ⇌ ADP + AMP + H+  (cytosol)
   Genes: 152331_._24_._peg_._2086

45. 2'-Deoxyguanosine 5'-diphosphate:oxidized-thioredoxin 2'-oxidoreductase, EC 1.17.4.1
   GDP + trdrd → H2O + dGDP + trdox  (cytosol)
   Genes: 152331_._24_._peg_._1841 and 152331_._24_._peg_._1842 and 152331_._24_._peg_._941

46. ATP:carbamate phosphotransferase, EC 2.7.2.2
   ATP + CO2 + NH3 ⇌ ADP + 2 H+ + Carbamoylphosphate  (cytosol)
   Genes: 152331_._24_._peg_._409 or 152331_._24_._peg_._565

47. 5-Hydroxyisourate amidohydrolase, EC 3.5.2.17
   H2O + 5-Hydroxyisourate → H+ + 5-Hydroxy-2-oxo-4-ureido-2,5-dihydro-1H-imidazole-5-carboxylate  (cytosol)
   Genes: 152331_._24_._peg_._620

48. rxn04457
   5-Hydroxy-2-oxo-4-ureido-2,5-dihydro-1H-imidazole-5-carboxylate → CO2 + (R)-Allantoin  (cytosol)

49. allantoate amidinohydrolase (decarboxylating), EC 3.5.3.9
   H2O + 2 H+ + Allantoate → CO2 + NH3 + Ureidoglycine  (cytosol)
   Genes: 152331_._24_._peg_._923

50. Ureidoglycine aminohydrolase, EC 3.5.3.-, 3.5.3.26
   H2O + Ureidoglycine ⇌ NH3 + Ureidoglycolate  (cytosol)
   Genes: 152331_._24_._peg_._923 or 152331_._24_._peg_._566

51. 2'-Deoxyadenosine 5'-triphosphate:oxydized-thioredoxin 2'-oxidoreductase, EC 1.17.4.2
   ATP + trdrd → H2O + dATP + trdox  (cytosol)
   Genes: 152331_._24_._peg_._2489

52. rxn03323, EC 3.5.3.-
   H2O + 2 H+ + 5-Ureido-4-imidazole carboxylate ⇌ CO2 + NH3 + 5-Amino-4-imidazole carboxylate  (cytosol)
   Genes: 152331_._24_._peg_._566

Genes: 152331_._24_._peg_._1732, 152331_._24_._peg_._1488, 152331_._24_._peg_._1685, 152331_._24_._peg_._1621, 152331_._24_._peg_._365, 152331_._24_._peg_._2296, 152331_._24_._peg_._367, 152331_._24_._peg_._1589, 152331_._24_._peg_._2489, 152331_._24_._peg_._1557, 152331_._24_._peg_._1960, 152331_._24_._peg_._389, 152331_._24_._peg_._786, 152331_._24_._peg_._103, 152331_._24_._peg_._1277, 152331_._24_._peg_._504, 152331_._24_._peg_._1212, 152331_._24_._peg_._366, 152331_._24_._peg_._2154, 152331_._24_._peg_._508, 152331_._24_._peg_._503, 152331_._24_._peg_._1604, 152331_._24_._peg_._501, 152331_._24_._peg_._179, 152331_._24_._peg_._923, 152331_._24_._peg_._566, 152331_._24_._peg_._500, 152331_._24_._peg_._1623, 152331_._24_._peg_._1841, 152331_._24_._peg_._1842, 152331_._24_._peg_._941, 152331_._24_._peg_._203, 152331_._24_._peg_._893, 152331_._24_._peg_._293, 152331_._24_._peg_._505, 152331_._24_._peg_._506, 152331_._24_._peg_._2086, 152331_._24_._peg_._409, 152331_._24_._peg_._565, 152331_._24_._peg_._620, 152331_._24_._peg_._1196, 152331_._24_._peg_._502

Subsystem: Purine metabolism